Pathway: Cysteine and methionine metabolism - Thalassolituus oleivorans R6-15
KEGG pathway tor00270
Organism: Thalassolituus oleivorans R6-15 (Prokaryotes > Bacteria > other Gammaproteobacteria > Thalassolituus)
The steps and any description are KEGG's general ones. This genome's genes are matched to them by orthology.
Class: Metabolism > Amino acid metabolism

Cysteine biosynthesis, serine => cysteine (module M00021, complete in this genome)
1) L-Serine <=> O-Acetyl-L-serine. L-Serine + Acetyl-CoA <=> O-Acetyl-L-serine + CoA (R00586, EC 2.3.1.30). Catalysed by serine O-acetyltransferase: R615_06600, R615_06640, R615_12660.
2) O-Acetyl-L-serine + Hydrogen sulfide => L-Cysteine. O-Acetyl-L-serine + Hydrogen sulfide <=> L-Cysteine + Acetate (R00897, EC 2.5.1.47). Catalysed by cysteine synthase: R615_12165.

Methionine salvage pathway (module M00034, partly present)
1) L-Methionine => S-Adenosyl-L-methionine. Orthophosphate + Diphosphate + S-Adenosyl-L-methionine <=> ATP + L-Methionine + H2O (R00177, EC 2.5.1.6). Catalysed by S-adenosylmethionine synthetase: R615_01335.
2) S-Adenosyl-L-methionine => S-Adenosylmethioninamine. S-Adenosyl-L-methionine + H+ <=> S-Adenosylmethioninamine + CO2 (R00178, EC 4.1.1.50). Catalysed by S-adenosylmethionine decarboxylase: R615_14135.
3) S-Adenosylmethioninamine => 5'-Methylthioadenosine. S-Adenosylmethioninamine + Putrescine <=> 5'-Methylthioadenosine + Spermidine (R01920, EC 2.5.1.16). Catalysed by spermidine synthase: R615_00090, R615_00315.
4) 5'-Methylthioadenosine => 5-Methylthio-D-ribose. Reaction R01401. No gene is listed for this step.
5) 5-Methylthio-D-ribose => S-Methyl-5-thio-D-ribose 1-phosphate. Reaction R04143. No gene is listed for this step.
* Alternative to steps 4-5: 5'-Methylthioadenosine => S-Methyl-5-thio-D-ribose 1-phosphate. 5'-Methylthioadenosine + Orthophosphate <=> Adenine + S-Methyl-5-thio-D-ribose 1-phosphate (R01402, EC 2.4.2.28). Catalysed by purine-nucleoside/S-methyl-5'-thioadenosine phosphorylase / adenosine deaminase: R615_03385.
6) S-Methyl-5-thio-D-ribose 1-phosphate <=> S-Methyl-5-thio-D-ribulose 1-phosphate (R04420, EC 5.3.1.23). Catalysed by methylthioribose-1-phosphate isomerase: R615_02590.
7) S-Methyl-5-thio-D-ribulose 1-phosphate => 2,3-Diketo-5-methylthiopentyl-1-phosphate. S-Methyl-5-thio-D-ribulose 1-phosphate <=> 2,3-Diketo-5-methylthiopentyl-1-phosphate + H2O (R07392, EC 4.2.1.109). Catalysed by methylthioribulose-1-phosphate dehydratase: R615_02585.
8) 2,3-Diketo-5-methylthiopentyl-1-phosphate => 2-Hydroxy-3-keto-5-methylthiopentenyl-1-phosphate. Reaction R07393. No gene is listed for this step.
9) 2-Hydroxy-3-keto-5-methylthiopentenyl-1-phosphate => 1,2-Dihydroxy-5-(methylthio)pent-1-en-3-one. Reaction R07394. No gene is listed for this step.
* Alternative to steps 8-9: 2,3-Diketo-5-methylthiopentyl-1-phosphate => 1,2-Dihydroxy-5-(methylthio)pent-1-en-3-one. 2,3-Diketo-5-methylthiopentyl-1-phosphate + H2O <=> 1,2-Dihydroxy-5-(methylthio)pent-1-en-3-one + Orthophosphate (R07395, EC 3.1.3.77). Catalysed by enolase-phosphatase E1: R615_02575.
10) 1,2-Dihydroxy-5-(methylthio)pent-1-en-3-one => 4-Methylthio-2-oxobutanoic acid. 1,2-Dihydroxy-5-(methylthio)pent-1-en-3-one + Oxygen <=> 4-Methylthio-2-oxobutanoic acid + Formate (R07364, EC 1.13.11.54). Catalysed by 1,2-dihydroxy-3-keto-5-methylthiopentene dioxygenase: R615_02580.
11) 4-Methylthio-2-oxobutanoic acid => L-Methionine. Reaction R07396 or R12507. No gene is listed for this step.

Methionine biosynthesis, aspartate => homoserine => methionine (module M00017, partly present)
1) L-Aspartate => 4-Phospho-L-aspartate. ATP + L-Aspartate <=> ADP + 4-Phospho-L-aspartate (R00480, EC 2.7.2.4). Catalysed by aspartate kinase: R615_14635, R615_16555.
2) 4-Phospho-L-aspartate => L-Aspartate 4-semialdehyde. L-Aspartate 4-semialdehyde + Orthophosphate + NADP+ <=> 4-Phospho-L-aspartate + NADPH + H+ (R02291, EC 1.2.1.11). Catalysed by aspartate-semialdehyde dehydrogenase: R615_09865.
3) L-Aspartate 4-semialdehyde <=> L-Homoserine. L-Homoserine + NAD+ <=> L-Aspartate 4-semialdehyde + NADH + H+ (R01773, EC 1.1.1.3). Catalysed by homoserine dehydrogenase: R615_05665. Alternatively: L-Homoserine + NADP+ <=> L-Aspartate 4-semialdehyde + NADPH + H+ (R01775, EC 1.1.1.3). Catalysed by homoserine dehydrogenase: R615_05665.
4) L-Homoserine <=> O-Succinyl-L-homoserine. Succinyl-CoA + L-Homoserine <=> CoA + O-Succinyl-L-homoserine (R01777, EC 2.3.1.46). Catalysed by homoserine O-acetyltransferase/O-succinyltransferase: metX (R615_16515).
5) O-Succinyl-L-homoserine => L-Cystathionine. Reaction R03260. No gene is listed for this step.
6) From the product of step 3: L-Homoserine => O-Phospho-L-homoserine. Reaction R01771. No gene is listed for this step.
7) O-Phospho-L-homoserine => L-Cystathionine. Reaction R13363. No gene is listed for this step.
8) L-Cystathionine => L-Homocysteine. Reaction R01286. No gene is listed for this step.
9) L-Homocysteine => L-Methionine. 5-Methyltetrahydrofolate + L-Homocysteine <=> Tetrahydrofolate + L-Methionine (R00946, EC 2.1.1.13). Catalysed by 5-methyltetrahydrofolate--homocysteine methyltransferase: metH (R615_08465). Alternatively: 5-Methyltetrahydropteroyltri-L-glutamate + L-Homocysteine <=> Tetrahydropteroyltri-L-glutamate + L-Methionine (R04405, EC 2.1.1.14). Catalysed by 5-methyltetrahydropteroyltriglutamate--homocysteine methyltransferase: R615_10660.

Methionine degradation (module M00035, partly present)
1) L-Methionine => S-Adenosyl-L-methionine. Reaction R00177 (R615_01335), as in step 1 of module M00034.
2) S-Adenosyl-L-methionine => S-Adenosyl-L-homocysteine. S-Adenosyl-L-methionine + DNA cytosine <=> S-Adenosyl-L-homocysteine + 5-Methylcytosine in DNA (R04858, EC 2.1.1.37). Catalysed by DNA (cytosine-5)-methyltransferase 1: R615_17465.
3) S-Adenosyl-L-homocysteine => L-Homocysteine. S-Adenosyl-L-homocysteine + H2O <=> Adenosine + L-Homocysteine (R00192, EC 3.13.2.1). Catalysed by adenosylhomocysteinase: R615_01330.
4) L-Serine + L-Homocysteine => L-Cystathionine. Reaction R01290. No gene is listed for this step.

Further reactions
* 5'-Methylthioadenosine => 5'-S-Methyl-5'-thioinosine. 5'-Methylthioadenosine + H2O <=> 5'-S-Methyl-5'-thioinosine + Ammonia (R09660, EC 3.5.4.31). Catalysed by 5-methylthioadenosine/S-adenosylhomocysteine deaminase: R615_06215.
* 5'-S-Methyl-5'-thioinosine => S-Methyl-5-thio-D-ribose 1-phosphate. 5'-S-Methyl-5'-thioinosine + Orthophosphate <=> Hypoxanthine + S-Methyl-5-thio-D-ribose 1-phosphate (R09668, EC 2.4.2.44). Catalysed by 5'-methylthioinosine phosphorylase: R615_07240.
* 1,2-Dihydroxy-5-(methylthio)pent-1-en-3-one => 3-(Methylthio)propanoate. 1,2-Dihydroxy-5-(methylthio)pent-1-en-3-one + Oxygen <=> 3-(Methylthio)propanoate + Formate + CO (R07363, EC 1.13.11.53). Catalysed by 1,2-dihydroxy-3-keto-5-methylthiopentene dioxygenase: R615_02580.
* S-Inosyl-L-homocysteine => S-Adenosyl-L-homocysteine. S-Adenosyl-L-homocysteine + H2O <=> S-Inosyl-L-homocysteine + Ammonia (R00193, EC 3.5.4.28). Catalysed by 5-methylthioadenosine/S-adenosylhomocysteine deaminase: R615_06215.
* L-Homoserine => O-Acetyl-L-homoserine. Acetyl-CoA + L-Homoserine <=> CoA + O-Acetyl-L-homoserine (R01776, EC 2.3.1.31). Catalysed by homoserine O-acetyltransferase/O-succinyltransferase: metX.
* 2-Oxobutanoate <=> (S)-2-Aminobutanoate. (S)-2-Aminobutanoate + 2-Oxoglutarate <=> 2-Oxobutanoate + L-Glutamate (R10991, EC 2.6.1.42). Catalysed by branched-chain amino acid aminotransferase: R615_01380.
* (S)-2-Aminobutanoate => gamma-L-Glutamyl-L-2-aminobutyrate. ATP + L-Glutamate + (S)-2-Aminobutanoate <=> ADP + Orthophosphate + gamma-L-Glutamyl-L-2-aminobutyrate (R10993, EC 6.3.2.2). Catalysed by glutamate---cysteine ligase: R615_17030.
* gamma-L-Glutamyl-L-2-aminobutyrate => Ophthalmate. ATP + gamma-L-Glutamyl-L-2-aminobutyrate + Glycine <=> ADP + Orthophosphate + Ophthalmate (R10994, EC 6.3.2.3). Catalysed by glutathione synthase: R615_01240.
* O-Succinyl-L-homoserine => L-Homocysteine. O-Succinyl-L-homoserine + Hydrogen sulfide <=> L-Homocysteine + Succinate (R01288, EC 2.5.1.-). Catalysed by O-succinylhomoserine sulfhydrylase: R615_09805.
* 3-Sulfino-L-alanine => 3-Sulfinylpyruvate. 3-Sulfino-L-alanine + 2-Oxoglutarate <=> 3-Sulfinylpyruvate + L-Glutamate (R02619, EC 2.6.1.1). Catalysed by aspartate aminotransferase: R615_06415.
* Mercaptopyruvate => Pyruvate. Mercaptopyruvate + Thioredoxin <=> Hydrogen sulfide + Pyruvate + Thioredoxin disulfide (R03105, EC 2.8.1.2). Catalysed by thiosulfate/3-mercaptopyruvate sulfurtransferase: R615_02430.
* L-Cysteine <=> Mercaptopyruvate. L-Cysteine + 2-Oxoglutarate <=> Mercaptopyruvate + Glutamate (R00896, EC 2.6.1.1). Catalysed by aspartate aminotransferase: R615_06415.
* L-Cysteate <=> 3-Sulfopyruvate. L-Cysteate + 2-Oxoglutarate <=> 3-Sulfopyruvate + L-Glutamate (R02433, EC 2.6.1.1). Catalysed by aspartate aminotransferase: R615_06415.
* O-Phospho-L-serine <=> 3-Phosphonooxypyruvate. O-Phospho-L-serine + 2-Oxoglutarate <=> 3-Phosphonooxypyruvate + L-Glutamate (R04173, EC 2.6.1.52). Catalysed by phosphoserine aminotransferase: R615_06230.
* 3-Phosphonooxypyruvate <=> 3-Phospho-D-glycerate. 3-Phospho-D-glycerate + NAD+ <=> 3-Phosphonooxypyruvate + NADH + H+ (R01513, EC 1.1.1.95). Catalysed by D-3-phosphoglycerate dehydrogenase / 2-oxoglutarate reductase: R615_15280.
* O-Phospho-L-serine => L-Cysteine. O-Phospho-L-serine + Hydrogen sulfide <=> L-Cysteine + Orthophosphate (R07274, EC 2.5.1.47). Catalysed by cysteine synthase: R615_12165.
* 1-Aminocyclopropane-1-carboxylate => 2-Oxobutanoate. 1-Aminocyclopropane-1-carboxylate + H2O <=> 2-Oxobutanoate + Ammonia (R00997, EC 3.5.99.7). Catalysed by 1-aminocyclopropane-1-carboxylate deaminase: R615_11795.
* O-Acetyl-L-serine => S-Sulfo-L-cysteine. O-Acetyl-L-serine + Thiosulfate <=> S-Sulfo-L-cysteine + Acetate (R03132, EC 2.5.1.144). Catalysed by S-sulfo-L-cysteine synthase (O-acetyl-L-serine-dependent): R615_12740.

Modules complete in this genome
* Cysteine biosynthesis, serine => cysteine (M00021)
